# Fatty acid metabolism - Sphingomonas daechungensis
KEGG pathway sdh01212
Organism: Sphingomonas daechungensis (Prokaryotes > Bacteria > Alphaproteobacteria > Sphingomonas)
Derived from the reference map by orthology, which does not show that the pathway is active here.
Only part of this genome's gene assignments is listed here.
Class: Pathway map

## Reactions
* Acetyl-[acyl-carrier protein] + Malonyl-[acyl-carrier protein] => Acetoacetyl-[acp]. Acetyl-[acyl-carrier protein] + Malonyl-[acyl-carrier protein] <=> Acetoacetyl-[acp] + CO2 + Acyl-carrier protein (R04355, EC 2.3.1.179). Catalysed by 3-oxoacyl-[acyl-carrier-protein] synthase II: fabF (H9L15_00285).
* Acetoacetyl-[acp] => (3R)-3-Hydroxybutanoyl-[acyl-carrier protein]. (3R)-3-Hydroxybutanoyl-[acyl-carrier protein] + NADP+ <=> Acetoacetyl-[acp] + NADPH + H+ (R04533, EC 1.1.1.100). Catalysed by 3-oxoacyl-[acyl-carrier protein] reductase: H9L15_04035, fabG (H9L15_12945).
* But-2-enoyl-[acyl-carrier protein] => Butyryl-[acp]. Butyryl-[acp] + NAD+ <=> But-2-enoyl-[acyl-carrier protein] + NADH + H+ (R04429, EC 1.3.1.9). Catalysed by enoyl-[acyl-carrier protein] reductase I: fabI (H9L15_15405); enoyl-[acyl-carrier protein] reductase II: H9L15_03795.
* But-2-enoyl-[acyl-carrier protein] => Butyryl-[acp]. Butyryl-[acp] + NADP+ <=> But-2-enoyl-[acyl-carrier protein] + NADPH + H+ (R04430, EC 1.3.1.10). Catalysed by enoyl-[acyl-carrier protein] reductase I: fabI.
* Butyryl-[acp] + Malonyl-[acyl-carrier protein] => 3-Oxohexanoyl-[acp]. Butyryl-[acp] + Malonyl-[acyl-carrier protein] <=> 3-Oxohexanoyl-[acp] + CO2 + Acyl-carrier protein (R04952, EC 2.3.1.179). Catalysed by 3-oxoacyl-[acyl-carrier-protein] synthase II: fabF.
* 3-Oxohexanoyl-[acp] => (3R)-3-Hydroxyhexanoyl-[acyl-carrier protein]. (3R)-3-Hydroxyhexanoyl-[acyl-carrier protein] + NADP+ <=> 3-Oxohexanoyl-[acp] + NADPH + H+ (R04953, EC 1.1.1.100). Catalysed by 3-oxoacyl-[acyl-carrier protein] reductase: H9L15_04035, fabG.
* trans-Hex-2-enoyl-[acp] => Hexanoyl-[acp]. Hexanoyl-[acp] + NAD+ <=> trans-Hex-2-enoyl-[acp] + NADH + H+ (R04955, EC 1.3.1.9). Catalysed by enoyl-[acyl-carrier protein] reductase I: fabI; enoyl-[acyl-carrier protein] reductase II: H9L15_03795.
* trans-Hex-2-enoyl-[acp] => Hexanoyl-[acp]. Hexanoyl-[acp] + NADP+ <=> trans-Hex-2-enoyl-[acp] + NADPH + H+ (R04956, EC 1.3.1.10). Catalysed by enoyl-[acyl-carrier protein] reductase I: fabI.
* Hexanoyl-[acp] + Malonyl-[acyl-carrier protein] => 3-Oxooctanoyl-[acp]. Hexanoyl-[acp] + Malonyl-[acyl-carrier protein] <=> 3-Oxooctanoyl-[acp] + CO2 + Acyl-carrier protein (R04957, EC 2.3.1.179). Catalysed by 3-oxoacyl-[acyl-carrier-protein] synthase II: fabF.
* 3-Oxooctanoyl-[acp] => (3R)-3-Hydroxyoctanoyl-[acyl-carrier protein]. (3R)-3-Hydroxyoctanoyl-[acyl-carrier protein] + NADP+ <=> 3-Oxooctanoyl-[acp] + NADPH + H+ (R04536, EC 1.1.1.100). Catalysed by 3-oxoacyl-[acyl-carrier protein] reductase: H9L15_04035, fabG.
* trans-Oct-2-enoyl-[acp] => Octanoyl-[acp]. Octanoyl-[acp] + NAD+ <=> trans-Oct-2-enoyl-[acp] + NADH + H+ (R04958, EC 1.3.1.9). Catalysed by enoyl-[acyl-carrier protein] reductase I: fabI; enoyl-[acyl-carrier protein] reductase II: H9L15_03795.
* trans-Oct-2-enoyl-[acp] => Octanoyl-[acp]. Octanoyl-[acp] + NADP+ <=> trans-Oct-2-enoyl-[acp] + NADPH + H+ (R04959, EC 1.3.1.10). Catalysed by enoyl-[acyl-carrier protein] reductase I: fabI.
* Octanoyl-[acp] + Malonyl-[acyl-carrier protein] => 3-Oxodecanoyl-[acp]. Octanoyl-[acp] + Malonyl-[acyl-carrier protein] <=> 3-Oxodecanoyl-[acp] + CO2 + Acyl-carrier protein (R04960, EC 2.3.1.179). Catalysed by 3-oxoacyl-[acyl-carrier-protein] synthase II: fabF.
* 3-Oxodecanoyl-[acp] => (3R)-3-Hydroxydecanoyl-[acyl-carrier protein]. (3R)-3-Hydroxydecanoyl-[acyl-carrier protein] + NADP+ <=> 3-Oxodecanoyl-[acp] + NADPH (R04534, EC 1.1.1.100). Catalysed by 3-oxoacyl-[acyl-carrier protein] reductase: H9L15_04035, fabG.
* trans-Dec-2-enoyl-[acp] => Decanoyl-[acp]. Decanoyl-[acp] + NAD+ <=> trans-Dec-2-enoyl-[acp] + NADH + H+ (R04961, EC 1.3.1.9). Catalysed by enoyl-[acyl-carrier protein] reductase I: fabI; enoyl-[acyl-carrier protein] reductase II: H9L15_03795.
* trans-Dec-2-enoyl-[acp] => Decanoyl-[acp]. Decanoyl-[acp] + NADP+ <=> trans-Dec-2-enoyl-[acp] + NADPH + H+ (R04962, EC 1.3.1.10). Catalysed by enoyl-[acyl-carrier protein] reductase I: fabI.
* Decanoyl-[acp] + Malonyl-[acyl-carrier protein] => 3-Oxododecanoyl-[acp]. Decanoyl-[acp] + Malonyl-[acyl-carrier protein] <=> 3-Oxododecanoyl-[acp] + CO2 + Acyl-carrier protein (R04963, EC 2.3.1.179). Catalysed by 3-oxoacyl-[acyl-carrier-protein] synthase II: fabF.
* 3-Oxododecanoyl-[acp] => (3R)-3-Hydroxydodecanoyl-[acyl-carrier protein]. (3R)-3-Hydroxydodecanoyl-[acyl-carrier protein] + NADP+ <=> 3-Oxododecanoyl-[acp] + NADPH + H+ (R04964, EC 1.1.1.100). Catalysed by 3-oxoacyl-[acyl-carrier protein] reductase: H9L15_04035, fabG.
* trans-Dodec-2-enoyl-[acp] => Dodecanoyl-[acyl-carrier protein]. Dodecanoyl-[acyl-carrier protein] + NAD+ <=> trans-Dodec-2-enoyl-[acp] + NADH + H+ (R04724, EC 1.3.1.9). Catalysed by enoyl-[acyl-carrier protein] reductase I: fabI; enoyl-[acyl-carrier protein] reductase II: H9L15_03795.
* trans-Dodec-2-enoyl-[acp] => Dodecanoyl-[acyl-carrier protein]. Dodecanoyl-[acyl-carrier protein] + NADP+ <=> trans-Dodec-2-enoyl-[acp] + NADPH + H+ (R04725, EC 1.3.1.10). Catalysed by enoyl-[acyl-carrier protein] reductase I: fabI.
* Dodecanoyl-[acyl-carrier protein] + Malonyl-[acyl-carrier protein] => 3-Oxotetradecanoyl-[acp]. Dodecanoyl-[acyl-carrier protein] + Malonyl-[acyl-carrier protein] <=> 3-Oxotetradecanoyl-[acp] + CO2 + Acyl-carrier protein (R04726, EC 2.3.1.179). Catalysed by 3-oxoacyl-[acyl-carrier-protein] synthase II: fabF.
* 3-Oxotetradecanoyl-[acp] => (3R)-3-Hydroxytetradecanoyl-[acyl-carrier protein]. (3R)-3-Hydroxytetradecanoyl-[acyl-carrier protein] + NADP+ <=> 3-Oxotetradecanoyl-[acp] + NADPH + H+ (R04566, EC 1.1.1.100). Catalysed by 3-oxoacyl-[acyl-carrier protein] reductase: H9L15_04035, fabG.
* trans-Tetradec-2-enoyl-[acp] => Tetradecanoyl-[acp]. Tetradecanoyl-[acp] + NAD+ <=> trans-Tetradec-2-enoyl-[acp] + NADH + H+ (R04966, EC 1.3.1.9). Catalysed by enoyl-[acyl-carrier protein] reductase I: fabI; enoyl-[acyl-carrier protein] reductase II: H9L15_03795.
* trans-Tetradec-2-enoyl-[acp] => Tetradecanoyl-[acp]. Tetradecanoyl-[acp] + NADP+ <=> trans-Tetradec-2-enoyl-[acp] + NADPH + H+ (R04967, EC 1.3.1.10). Catalysed by enoyl-[acyl-carrier protein] reductase I: fabI.
* Tetradecanoyl-[acp] + Malonyl-[acyl-carrier protein] => 3-Oxohexadecanoyl-[acp]. Tetradecanoyl-[acp] + Malonyl-[acyl-carrier protein] <=> 3-Oxohexadecanoyl-[acp] + CO2 + Acyl-carrier protein (R04968, EC 2.3.1.179). Catalysed by 3-oxoacyl-[acyl-carrier-protein] synthase II: fabF.
* 3-Oxohexadecanoyl-[acp] => (3R)-3-Hydroxypalmitoyl-[acyl-carrier protein]. (3R)-3-Hydroxypalmitoyl-[acyl-carrier protein] + NADP+ <=> 3-Oxohexadecanoyl-[acp] + NADPH + H+ (R04543, EC 1.1.1.100). Catalysed by 3-oxoacyl-[acyl-carrier protein] reductase: H9L15_04035, fabG.
* trans-Hexadec-2-enoyl-[acp] => Hexadecanoyl-[acp]. Hexadecanoyl-[acp] + NAD+ <=> trans-Hexadec-2-enoyl-[acp] + NADH + H+ (R04969, EC 1.3.1.9). Catalysed by enoyl-[acyl-carrier protein] reductase I: fabI; enoyl-[acyl-carrier protein] reductase II: H9L15_03795.
* trans-Hexadec-2-enoyl-[acp] => Hexadecanoyl-[acp]. Hexadecanoyl-[acp] + NADP+ <=> trans-Hexadec-2-enoyl-[acp] + NADPH + H+ (R04970, EC 1.3.1.10). Catalysed by enoyl-[acyl-carrier protein] reductase I: fabI.
* Palmitoyl-CoA => trans-Hexadec-2-enoyl-CoA. Palmitoyl-CoA + FAD <=> trans-Hexadec-2-enoyl-CoA + FADH2 (R01279, EC 1.3.8.7). Catalysed by acyl-CoA dehydrogenase: H9L15_14505.
* trans-Hexadec-2-enoyl-CoA <=> (S)-3-Hydroxyhexadecanoyl-CoA. (S)-3-Hydroxyhexadecanoyl-CoA <=> trans-Hexadec-2-enoyl-CoA + H2O (R04738, EC 4.2.1.17). Catalysed by enoyl-CoA hydratase: H9L15_07915.
* Tetradecanoyl-CoA => trans-Tetradec-2-enoyl-CoA. Tetradecanoyl-CoA + FAD <=> trans-Tetradec-2-enoyl-CoA + FADH2 (R03990, EC 1.3.8.7). Catalysed by acyl-CoA dehydrogenase: H9L15_14505.
* trans-Tetradec-2-enoyl-CoA <=> (S)-3-Hydroxytetradecanoyl-CoA. (S)-3-Hydroxytetradecanoyl-CoA <=> trans-Tetradec-2-enoyl-CoA + H2O (R04740, EC 4.2.1.17). Catalysed by enoyl-CoA hydratase: H9L15_07915.
* Lauroyl-CoA => 2-trans-Dodecenoyl-CoA. Lauroyl-CoA + FAD <=> 2-trans-Dodecenoyl-CoA + FADH2 (R03857, EC 1.3.8.7). Catalysed by acyl-CoA dehydrogenase: H9L15_14505.
* 2-trans-Dodecenoyl-CoA <=> (S)-3-Hydroxydodecanoyl-CoA. (S)-3-Hydroxydodecanoyl-CoA <=> 2-trans-Dodecenoyl-CoA + H2O (R04170, EC 4.2.1.17). Catalysed by enoyl-CoA hydratase: H9L15_07915.
* Decanoyl-CoA => trans-Dec-2-enoyl-CoA. Decanoyl-CoA + FAD <=> trans-Dec-2-enoyl-CoA + FADH2 (R04754, EC 1.3.8.7). Catalysed by acyl-CoA dehydrogenase: H9L15_14505.
* trans-Dec-2-enoyl-CoA <=> (S)-Hydroxydecanoyl-CoA. (S)-Hydroxydecanoyl-CoA <=> trans-Dec-2-enoyl-CoA + H2O (R04744, EC 4.2.1.17). Catalysed by enoyl-CoA hydratase: H9L15_07915.
* Octanoyl-CoA => trans-Oct-2-enoyl-CoA. Octanoyl-CoA + FAD <=> trans-Oct-2-enoyl-CoA + FADH2 (R03777, EC 1.3.8.7). Catalysed by acyl-CoA dehydrogenase: H9L15_14505.
* trans-Oct-2-enoyl-CoA <=> (S)-3-Hydroxyoctanoyl-CoA. (S)-3-Hydroxyoctanoyl-CoA <=> trans-Oct-2-enoyl-CoA + H2O (R04746, EC 4.2.1.17). Catalysed by enoyl-CoA hydratase: H9L15_07915.
* Hexanoyl-CoA => trans-Hex-2-enoyl-CoA. Hexanoyl-CoA + FAD <=> trans-Hex-2-enoyl-CoA + FADH2 (R04751, EC 1.3.8.7). Catalysed by acyl-CoA dehydrogenase: H9L15_14505.
* trans-Hex-2-enoyl-CoA <=> (S)-Hydroxyhexanoyl-CoA. (S)-Hydroxyhexanoyl-CoA <=> trans-Hex-2-enoyl-CoA + H2O (R04749, EC 4.2.1.17). Catalysed by enoyl-CoA hydratase: H9L15_07915.
* 3-Oxohexanoyl-CoA <=> Butanoyl-CoA + Acetyl-CoA. Acetyl-CoA + Butanoyl-CoA <=> CoA + 3-Oxohexanoyl-CoA (R01177, EC 2.3.1.9). Catalysed by acetyl-CoA C-acetyltransferase: H9L15_12515, H9L15_13140.
* Butanoyl-CoA <=> Crotonoyl-CoA. Butanoyl-CoA + FAD <=> FADH2 + Crotonoyl-CoA (R01175, EC 1.3.8.7). Catalysed by acyl-CoA dehydrogenase: H9L15_14505.
* Crotonoyl-CoA <=> (S)-3-Hydroxybutanoyl-CoA. (S)-3-Hydroxybutanoyl-CoA <=> Crotonoyl-CoA + H2O (R03026, EC 4.2.1.17). Catalysed by enoyl-CoA hydratase: H9L15_07915.
* Acetoacetyl-CoA <=> Acetyl-CoA. 2 Acetyl-CoA <=> CoA + Acetoacetyl-CoA (R00238, EC 2.3.1.9). Catalysed by acetyl-CoA C-acetyltransferase: H9L15_12515, H9L15_13140.
* Acetyl-CoA => Malonyl-CoA. ATP + Acetyl-CoA + HCO3- <=> ADP + Orthophosphate + Malonyl-CoA (R00742, EC 6.4.1.2). Catalysed by acetyl-CoA carboxylase carboxyl transferase subunit alpha: H9L15_01805; acetyl-CoA carboxylase carboxyl transferase subunit beta: H9L15_13545; acetyl-CoA carboxylase biotin carboxyl carrier protein: accB (H9L15_13910).
* Hexadecanoic acid => Palmitoyl-CoA. ATP + Hexadecanoic acid + CoA <=> AMP + Palmitoyl-CoA + Diphosphate (R01280, EC 6.2.1.3). Catalysed by long-chain-fatty-acid---CoA ligase: H9L15_06950.
* Hexadecanoyl-[acp] => 3-Oxostearoyl-[acp]. Hexadecanoyl-[acp] + Malonyl-[acyl-carrier protein] <=> 3-Oxostearoyl-[acp] + Acyl-carrier protein + CO2 (R07762, EC 2.3.1.179). Catalysed by 3-oxoacyl-[acyl-carrier-protein] synthase II: fabF.
* 3-Oxostearoyl-[acp] => (3R)-3-Hydroxyoctadecanoyl-[acyl-carrier protein]. 3-Oxostearoyl-[acp] + NADPH + H+ <=> (3R)-3-Hydroxyoctadecanoyl-[acyl-carrier protein] + NADP+ (R07763, EC 1.1.1.100). Catalysed by 3-oxoacyl-[acyl-carrier protein] reductase: H9L15_04035, fabG.
* (2E)-Octadecenoyl-[acp] => Octadecanoyl-[acyl-carrier protein]. (2E)-Octadecenoyl-[acp] + NADH + H+ <=> Octadecanoyl-[acyl-carrier protein] + NAD+ (R07765, EC 1.3.1.9). Catalysed by enoyl-[acyl-carrier protein] reductase I: fabI; enoyl-[acyl-carrier protein] reductase II: H9L15_03795.

## Modules complete in this genome
* beta-Oxidation, acyl-CoA synthesis (M00086)
